Glycolysis/gluconeogenesis in Streptococcus agalactiae MRI Z1 205
Subsystem of AGORA2 Streptococcus agalactiae MRI Z1 205, a genome-scale metabolic model of Streptococcus agalactiae MRI Z1 205, version 2.01. It holds 34 reactions and 46 genes.

1. 6-phospho-beta-glucosidase, EC 3.2.1.86
   H2O + Salicin 6-phosphate -> 2-(Hydroxymethyl)phenol + D-Glucose 6-phosphate  (cytosol)
   Genes: WP_000215675.1 or WP_000989485.1 or SAG0118_RS0105690 or SAG0118_RS0109515

2. alpha-D-Glucose 6-phosphate ketol-isomerase, EC 5.3.1.9
   D-Glucose 6-phosphate <-> beta-D-glucose 6-phosphate  (cytosol)
   Genes: SAG0118_RS0100070 or QOR44_RS02235

3. beta-D-Glucose 6-phosphate ketol-isomerase, EC 5.3.1.9
   beta-D-glucose 6-phosphate <-> D-Fructose 6-phosphate  (cytosol)
   Genes: QOR44_RS02235 or SAG0118_RS0100070

4. Phosphofructokinase, EC 2.7.1.11
   ATP + D-Fructose 6-phosphate -> ADP + D-Fructose 1,6-bisphosphate + H+  (cytosol)
   Genes: 1154842.3.976_22.peg

5. Fructose-Bisphosphate Aldolase, EC 4.1.2.13
   D-Fructose 1,6-bisphosphate <-> Dihydroxyacetone phosphate + Glyceraldehyde 3-phosphate  (cytosol)
   Genes: 1154842.3.842_5.peg

6. Triose-Phosphate Isomerase, EC 5.3.1.1
   Dihydroxyacetone phosphate <-> Glyceraldehyde 3-phosphate  (cytosol)
   Genes: 1154842.3.1126_45.peg

7. glyceraldehyde-3-phosphate dehydrogenase (NADP+) irreversible
   Glyceraldehyde 3-phosphate + H2O + NADP+ -> 3-Phospho-D-glycerate + 2 H+ + NADPH  (cytosol)
   Genes: SAG0118_RS0105535

8. Phosphoglycerate Kinase, EC 2.7.2.3
   3-Phospho-D-glycerate + ATP <-> 3-Phospho-D-glyceroyl phosphate + ADP  (cytosol)
   Genes: 1154842.3.512_30.peg

9. Glyceraldehyde-3-Phosphate Dehydrogenase, EC 1.2.1.12, 1.2.1.59
   Glyceraldehyde 3-phosphate + NAD+ + phosphate <-> 3-Phospho-D-glyceroyl phosphate + H+ + NADH  (cytosol)

10. D-Glyceraldehyde-3-phosphate:NADP+ oxidoreductase(phosphorylating), EC 1.2.1.13, 1.2.1.59
   Glyceraldehyde 3-phosphate + NADP+ + phosphate <-> 3-Phospho-D-glyceroyl phosphate + H+ + NADPH  (cytosol)
   Genes: 1154842.3.1067_12.peg

11. Phosphoglycerate Mutase, EC 5.4.2.1, 5.4.2.11, 5.4.2.12
   D-Glycerate 2-phosphate <-> 3-Phospho-D-glycerate  (cytosol)
   Genes: 1154842.3.1125_33.peg

12. Fructose-Bisphosphatase, EC 3.1.3.11
   D-Fructose 1,6-bisphosphate + H2O -> D-Fructose 6-phosphate + phosphate  (cytosol)
   Genes: 1154842.3.381_9.peg

13. Glucose-6-Phosphate Isomerase, EC 5.3.1.9
   D-Glucose 6-phosphate <-> D-Fructose 6-phosphate  (cytosol)
   Genes: 1154842.3.11_27.peg

14. Phosphoglucomutase, EC 5.4.2.2, 5.4.2.5, 5.4.2.8
   D-Glucose 1-phosphate <-> D-Glucose 6-phosphate  (cytosol)
   Genes: QOR44_RS02715 or WP_000222543.1 or SAG0118_RS0109685

15. Salicin 6 phosphate glucohydrolase, EC 3.2.1.86
   H2O + Salicin 6-phosphate -> 2-(Hydroxymethyl)phenol + beta-D-glucose 6-phosphate  (cytosol)
   Genes: (WP_000989485.1 or WP_000215675.1 or SAG0118_RS0105690 or SAG0118_RS0109515) or (SAG0118_RS0109515 or SAG0118_RS0105690 or WP_000989485.1 or WP_000215675.1)

16. Arbutin 6-phosphate glucohydrolase, EC 3.2.1.86
   Arbutin 6-phosphate + H2O -> D-Glucose 6-phosphate + Hydroquinone  (cytosol)
   Genes: SAG0118_RS0105690 or WP_000989485.1 or WP_000215675.1 or SAG0118_RS0109515

17. Arbutin 6-phosphate glucohydrolase, EC 3.2.1.86
   Arbutin 6-phosphate + H2O -> beta-D-glucose 6-phosphate + Hydroquinone  (cytosol)
   Genes: (WP_000989485.1 or SAG0118_RS0105690 or WP_000215675.1 or SAG0118_RS0109515) or (WP_000989485.1 or WP_000215675.1 or SAG0118_RS0105690 or SAG0118_RS0109515)

18. alcohol dehydrogenase (ethanol), EC 1.1.1.1, 1.1.1.71
   Ethanol + NAD+ <-> Acetaldehyde + H+ + NADH  (cytosol)
   Genes: (SAG0118_RS0104735 or SAG0118_RS0104740 or QOR44_RS07990) or (SAG0118_RS0104735 or SAG0118_RS0104740 or QOR44_RS07990)

19. Aldehyde Dehydrogenase (Acetaldehyde, NAD), EC 1.2.1.3, 1.2.1.5
   Acetaldehyde + H2O + NAD+ -> Acetate + 2 H+ + NADH  (cytosol)
   Genes: WP_000323650.1

20. Acetyl Coenzyme A Synthetase, EC 6.2.1.1
   Acetate + ATP + CoA -> Acetyl-CoA + AMP + Diphosphate  (cytosol)

21. pyruvate dehydrogenase (dihydrolipoamide) reversible, EC 2.3.1.12
   S-Acetyldihydrolipoamide + CoA <-> Acetyl-CoA + dihydrolipoamide  (cytosol)
   Genes: SAG0118_RS0105250

22. pyruvate dehydrogenase (dihydrolipoamide dehydrogenase), EC 1.8.1.4
   dihydrolipoamide + NAD+ -> H+ + lipoamide + NADH  (cytosol)
   Genes: SAG0118_RS0105245 or SAG0118_RS0104430

23. aldehyde dehydrogenase D glyceraldehyde NAD
   D-Glyceraldehyde + H2O + NAD+ -> D-glycerate + 2 H+ + NADH  (cytosol)
   Genes: WP_000323650.1

24. 6-phospho-beta-glucosidase, EC 3.2.1.86
   6-Phospho-beta-D-glucosyl-(1,4)-D-glucose + H2O -> D-Glucose 6-phosphate + D-glucose  (cytosol)
   Genes: (WP_000989485.1 or SAG0118_RS0105690 or WP_000215675.1 or SAG0118_RS0109515) or (SAG0118_RS0109515 or SAG0118_RS0105690 or WP_000989485.1 or WP_000215675.1)

25. aldose 1-epimerase (glucose), reversible, EC 5.1.3.3
   beta D-glucose <-> D-glucose  (cytosol)
   Genes: SAG0118_RS0101590 or QOR44_RS02455

26. Hexokinase (D-Glucose:ATP), EC 2.7.1.1, 2.7.1.2
   ATP + D-glucose -> ADP + D-Glucose 6-phosphate + H+  (cytosol)
   Genes: QOR44_RS02610 or SAG0118_RS0101745

27. Enolase, EC 4.2.1.11
   D-Glycerate 2-phosphate <-> H2O + Phosphoenolpyruvate  (cytosol)
   Genes: 1154842.3.1778_3.peg

28. Pyruvate Kinase, EC 2.7.1.40
   ADP + H+ + Phosphoenolpyruvate -> ATP + Pyruvate  (cytosol)
   Genes: 1154842.3.975_36.peg

29. L-Lactate Dehydrogenase, EC 1.1.1.27
   L-lactate + NAD+ <-> H+ + NADH + Pyruvate  (cytosol)
   Genes: (QOR44_RS04470 or WP_000197060.1 or SAG0118_RS0105000 or SAG0118_RS0104355) or (WP_000197060.1 or QOR44_RS04470 or SAG0118_RS0104355 or SAG0118_RS0105000)

30. Pyruvate,phosphate dikinase., EC 2.7.9.1
   ATP + phosphate + Pyruvate -> AMP + H+ + Phosphoenolpyruvate + Diphosphate  (cytosol)
   Genes: SAG0118_RS0108840 or WP_000448264.1

31. fructose-1-phosphate kinase, EC 2.7.1.56
   ATP + D-Fructose 1-phosphate -> ADP + D-Fructose 1,6-bisphosphate + H+  (cytosol)
   Genes: (WP_000640758.1 or SAG0118_RS0107335) and (WP_000604244.1 or SAG0118_RS0106750)

32. glucose-1-phosphate adenylyltransferase, EC 2.7.7.27
   ATP + D-Glucose 1-phosphate + H+ -> ADP alpha-D-glucoside(2-) + Diphosphate  (cytosol)
   Genes: (SAG0118_RS0105380 or WP_000787290.1) and SAG0118_RS0105375

33. ATPD-glucose 6-phosphotransferase, EC 2.7.1.1
   ATP + beta D-glucose -> ADP + beta-D-glucose 6-phosphate + H+  (cytosol)
   Genes: SAG0118_RS0101745 or QOR44_RS02610

34. Phosphofructokinase, EC 2.7.1.11
   ATP + D-Tagatose 6-phosphate -> ADP + H+ + D-Tagatose 1,6-biphosphate  (cytosol)
   Genes: ((SAG0118_RS0106750 or WP_000604244.1) and (SAG0118_RS0107335 or WP_000640758.1)) or SAG0118_RS0105085 or SAG0118_RS0106995